L-cysteine biosynthesis VII (from S-sulfo-L-cysteine) in an organism or community that the file does not name
Subsystem of GCA_006742065.1 (dienerlab/2026_strain_course), a genome-scale metabolic model of an organism or community that the file does not name. It holds 5 reactions and 3 genes.

1. acetyl-CoA:L-serine O-acetyltransferase (rxn00423_c0), EC 2.3.1.30
   Acetyl-CoA + L-Serine -> CoA + O-Acetyl-L-serine  (cytosol)
   Genes: AP019716_1_525

2. O3-Acetyl-L-serine acetate-lyase (adding hydrogen sulfide) (rxn02246_c0), EC 2.5.1.47
   O-Acetyl-L-serine + H2S2O3 <-> H+ + Acetate + S-sulfocysteine  (cytosol)
   Genes: AP019716_1_1579 or AP019716_1_524

3. Glutathione:protein-disulfide oxidoreductase (rxn06256_c0), EC 1.8.4.2
   2 GSH + Insulin <-> Oxidized glutathione + Insulin dithiol  (cytosol)

4. Glutathione:protein-disulfide oxidoreductase (rxn06527_c0), EC 1.8.4.2
   Oxidized glutathione + Protein dithiol <-> 2 GSH + Protein disulfide  (cytosol)

5. glutaredoxin reductase (rxn08670_c0), EC 1.8.4.2
   2 GSH + glutaredoxin (oxidized) <-> Oxidized glutathione + glutaredoxin (reduced)  (cytosol)

Genes: AP019716_1_525, AP019716_1_1579, AP019716_1_524